One subsystem of phaeogem Ectocarpus sp2 MALE, a genome-scale metabolic model of Ectocarpus: 6 reactions and 36 genes.

reaction | equation | compartment | EC | gene rule | PMID
L-Aspartate-4-semialdehyde:NADP+ oxidoreductase (phosphorylating) | L-aspartate 4-semialdehyde + phosphate + NADP+ <-> L-aspartyl-4-phosphate + NADPH + H+ | cytosol | - | (predicted_C_okamuranus_02622_vs_Ecto-sp2_M_contig3888) or (predicted_SJ08677_vs_Ecto-sp2_M_contig3888) | -
ATP:L-aspartate 4-phosphotransferase | L-aspartate + ATP -> L-aspartyl-4-phosphate + ADP | cytosol | - | (Ecto_sp2_M_contig4133_10131_1 and Ecto_sp2_M_contig7482_14509_1) or (Ecto_sp2_M_contig5892_12638_1) or (Ecto_sp2_M_contig4528_10694_1) or (Ecto_sp2_M_contig7482_14509_1) | -
meso-2,6-Diaminoheptanedioate carboxy-lyase | meso-diaminopimelate + H+ -> L-lysine + CO2 | cytosol | - | (Ecto_sp2_M_contig3579_9194_1 and Ecto_sp2_M_contig3579_9195_1) or (Ecto_sp2_M_contig3579_9194_1) or (Ecto_sp2_M_contig3579_9195_1) or (Ecto_sp2_M_contig975_16639_1) | -
L-Aspartate-4-semialdehyde hydro-lyase (adding pyruvate and | pyruvate + L-aspartate 4-semialdehyde -> (2S,4S)-4-hydroxy-2,3,4,5-tetrahydrodipicolinate + H2O + H+ | cytosol | - | (Ecto_sp2_M_contig92_16143_1) or (Ecto_sp2_M_contig1106_844_1) or (Ecto_sp2_M_contig6167_12986_1) | -
RXN-14014 | (2S,4S)-4-hydroxy-2,3,4,5-tetrahydrodipicolinate + NAD(P)H + H+ -> (S)-2,3,4,5-tetrahydrodipicolinate + NAD(P)+ + H2O | cytosol | - | (predicted_UNPIN0036CG0220_vs_Ecto-sp2_M_contig6098) or (predicted_Ecto_sp6_S_contig160_4616_1_vs_Ecto-sp2_M_contig6098) or (predicted_Ecto_sp3_F_contig22102_6677_1_vs_Ecto-sp2_M_contig6098) or (predicted_C_okamuranus_10672_vs_Ecto-sp2_M_contig6098) or (predicted_F_serratus_M_contig2784_8929_1_vs_Ecto-sp2_M_contig6098) or (predicted_Ecto_sp9_F_contig12089_1685_1_vs_Ecto-sp2_M_contig6098) or (predicted_Ecto_sp6_S_contig114_1677_1_vs_Ecto-sp2_M_contig6098) or (predicted_S_latissima_F_contig84_16278_1_vs_Ecto-sp2_M_contig6098) or (predicted_Ecto_sp13_S_contig1398_3101_1_vs_Ecto-sp2_M_contig6098) or (predicted_Ecto_sp1_M_contig1190_1267_1_vs_Ecto-sp2_M_contig6098) or (predicted_E_fasciculatus_M_contig5_14008_1_vs_Ecto-sp2_M_contig6098) or (predicted_SJ17695_vs_Ecto-sp2_M_contig6098) or (predicted_S_polyschides_M_contig25377_8666_1_vs_Ecto-sp2_M_contig6098) or (predicted_Ec_15_000750_1_vs_Ecto-sp2_M_contig6098) or (predicted_C_linearis_contig19_4585_1_vs_Ecto-sp2_M_contig6098) or (predicted_P_fluviatile_contig12_1440_1_vs_Ecto-sp2_M_contig6098) or (predicted_M_clavaeformis_F_contig3040_9906_1_vs_Ecto-sp2_M_contig6098) or (predicted_D_dudresnayi_contig49791_20231_1_vs_Ecto-sp2_M_contig6098) or (predicted_S_promiscuus_M_contig11_1742_1_vs_Ecto-sp2_M_contig6098) or (predicted_E_siliculosus_1a_M_contig55_13291_1_vs_Ecto-sp2_M_contig6098) or (predicted_D_herbacea_M_contig13_1931_1_vs_Ecto-sp2_M_contig6098) or (predicted_C_okamuranus_10673_vs_Ecto-sp2_M_contig6098) or (predicted_E_crouaniorum_2c_M_contig20_5802_1_vs_Ecto-sp2_M_contig6098) or (predicted_P_lacustris_contig680_13409_1_vs_Ecto-sp2_M_contig6098) | -
rxn03012 | H+ + (S)-2,3,4,5-tetrahydrodipicolinate + H2O <-> L-α-amino-ε-keto-pimelate | cytosol | - | - | -

Genes: predicted_C_okamuranus_02622_vs_Ecto-sp2_M_contig3888, predicted_SJ08677_vs_Ecto-sp2_M_contig3888, Ecto_sp2_M_contig4133_10131_1, Ecto_sp2_M_contig7482_14509_1, Ecto_sp2_M_contig5892_12638_1, Ecto_sp2_M_contig4528_10694_1, Ecto_sp2_M_contig3579_9194_1, Ecto_sp2_M_contig3579_9195_1, Ecto_sp2_M_contig975_16639_1, Ecto_sp2_M_contig92_16143_1, Ecto_sp2_M_contig1106_844_1, Ecto_sp2_M_contig6167_12986_1, predicted_UNPIN0036CG0220_vs_Ecto-sp2_M_contig6098, predicted_Ecto_sp6_S_contig160_4616_1_vs_Ecto-sp2_M_contig6098, predicted_Ecto_sp3_F_contig22102_6677_1_vs_Ecto-sp2_M_contig6098, predicted_C_okamuranus_10672_vs_Ecto-sp2_M_contig6098, predicted_F_serratus_M_contig2784_8929_1_vs_Ecto-sp2_M_contig6098, predicted_Ecto_sp9_F_contig12089_1685_1_vs_Ecto-sp2_M_contig6098, predicted_Ecto_sp6_S_contig114_1677_1_vs_Ecto-sp2_M_contig6098, predicted_S_latissima_F_contig84_16278_1_vs_Ecto-sp2_M_contig6098, predicted_Ecto_sp13_S_contig1398_3101_1_vs_Ecto-sp2_M_contig6098, predicted_Ecto_sp1_M_contig1190_1267_1_vs_Ecto-sp2_M_contig6098, predicted_E_fasciculatus_M_contig5_14008_1_vs_Ecto-sp2_M_contig6098, predicted_SJ17695_vs_Ecto-sp2_M_contig6098, predicted_S_polyschides_M_contig25377_8666_1_vs_Ecto-sp2_M_contig6098, predicted_Ec_15_000750_1_vs_Ecto-sp2_M_contig6098, predicted_C_linearis_contig19_4585_1_vs_Ecto-sp2_M_contig6098, predicted_P_fluviatile_contig12_1440_1_vs_Ecto-sp2_M_contig6098, predicted_M_clavaeformis_F_contig3040_9906_1_vs_Ecto-sp2_M_contig6098, predicted_D_dudresnayi_contig49791_20231_1_vs_Ecto-sp2_M_contig6098, predicted_S_promiscuus_M_contig11_1742_1_vs_Ecto-sp2_M_contig6098, predicted_E_siliculosus_1a_M_contig55_13291_1_vs_Ecto-sp2_M_contig6098, predicted_D_herbacea_M_contig13_1931_1_vs_Ecto-sp2_M_contig6098, predicted_C_okamuranus_10673_vs_Ecto-sp2_M_contig6098, predicted_E_crouaniorum_2c_M_contig20_5802_1_vs_Ecto-sp2_M_contig6098, predicted_P_lacustris_contig680_13409_1_vs_Ecto-sp2_M_contig6098

Subsystem: L-lysine biosynthesis III